One subsystem of AGORA2 Escherichia coli DEC13A, a genome-scale metabolic model of Escherichia coli DEC13A, version 2.01: 5 reactions and 5 genes.

1. 6-phospho-3-hexuloisomerase, EC 5.3.1.27
   D-arabino-6-Phospho-hex-3-ulose <=> D-Fructose 6-phosphate  (cytosol)
   Genes: BE02_RS03585 or WP_001149592.1

2. alpha,beta-Dihydroxyethyl-TPP:formaldehyde glycolaldehydetransferase
   alpha,beta-Dihydroxyethyl-ThDP + formaldehyde <=> glycerone + H+ + Thiamine diphosphate  (cytosol)
   Genes: WP_000006815.1

3. D-Xylulose-5-phosphate:formaldehyde glycolaldehydetransferase
   formaldehyde + D-xylulose 5-phosphate(2-) <=> glycerone + Glyceraldehyde 3-phosphate  (cytosol)
   Genes: WP_000006815.1

4. formaldehyde dehydrogenase, EC 1.1.1, 1.1.1.284
   hydroxymethylglutathione + NAD+ <=> S-formylglutathionate(1-) + H+ + NADH  (cytosol)
   Genes: BE02_RS18950 or WP_000842102.1

5. S-(hydroxymethyl)glutathione:NADP+ oxidoreductase, EC 1.1.1.284
   S-(hydroxymethyl)glutathione(1-) + NADP+ <=> S-formylglutathionate(1-) + H+ + NADPH  (cytosol)
   Genes: BE02_RS18950 or WP_000842102.1

Genes: BE02_RS03585, WP_001149592.1, WP_000006815.1, BE02_RS18950, WP_000842102.1

Subsystem: Methane metabolism